1520820.0 (lanl/friendlyNets): Vitamin B6 metabolism
Organism: Lachnospiraceae bacterium XBD2001
3 reactions and 3 genes.
The model file names no subsystems; reactions are grouped by the subsystem or pathway that their identifiers have in BiGG, VMH, KEGG or MetaCyc, so a group may be only a fragment of its pathway.

1. pyridoxal-5'-phosphate phosphohydrolase, EC 3.1.3.74
   Pyridoxal phosphate + H2O -> Pyridoxal + Phosphate  (cytosol)
   Genes: SFT60876.1

2. O-Phospho-4-hydroxy-L-threonine phospho-lyase (adding water), EC 4.2.3.1
   4-(Phosphonooxy)-threonine + H2O -> 4-Hydroxy-L-threonine + Phosphate  (cytosol)
   Genes: SFT58223.1

3. O-Phospho-4-hydroxy-L-threonine:2-oxoglutarate aminotransferase, EC 2.6.1.52
   2-Oxoglutarate + 4-(Phosphonooxy)-threonine <-> 2-Oxo-3-hydroxy-4-phosphobutanoate + L-Glutamate  (cytosol)
   Genes: SFT57225.1